Histidine metabolism in an organism or community that the file does not name
Subsystem of Pseudomonas_E_iridis_S13_bc10__testmultiplegenomes_RAST_fbamodel_SEED_model (TheMEMOLab/SalmonMicrobialGenomeAtlas_SMGA), a genome-scale metabolic model of an organism or community that the file does not name. It holds 16 reactions and 22 genes.
The model file names no subsystems; reactions are grouped by the subsystem or pathway that their identifiers have in BiGG, VMH, KEGG or MetaCyc, so a group may be only a fragment of its pathway.

1. 5-Amino-2-oxopentanoate:2-oxoglutarate aminotransferase, EC 2.6.1.9
   2-Oxoglutarate + L-histidinol-phosphate ⇌ L-Glutamate + imidazole acetol-phosphate  (cytosol_0)
   Genes: Pseudomonas_E_iridis_S13_bc10__testmultiplegenomes.RAST.CDS.3582 and Pseudomonas_E_iridis_S13_bc10__testmultiplegenomes.RAST.CDS.419

2. N-Formyl-L-glutamate amidohydrolase, EC 3.5.1.68
   H2O + N-Formyl-L-glutamate ⇌ L-Glutamate + Formate  (cytosol_0)
   Genes: Pseudomonas_E_iridis_S13_bc10__testmultiplegenomes.RAST.CDS.4109

3. 1 5 phospho D ribosyl ATP diphosphate phospho alpha D ribosyl transferase, EC 2.4.2.17
   ATP + PRPP → PPi + H+ + Phosphoribosyl-ATP  (cytosol_0)
   Genes: Pseudomonas_E_iridis_S13_bc10__testmultiplegenomes.RAST.CDS.3928 or Pseudomonas_E_iridis_S13_bc10__testmultiplegenomes.RAST.CDS.3584

4. Phosphoribosyl-ATP pyrophosphohydrolase, EC 3.6.1.31
   H2O + Phosphoribosyl-ATP → PPi + 2 H+ + Phosphoribosyl-AMP  (cytosol_0)
   Genes: Pseudomonas_E_iridis_S13_bc10__testmultiplegenomes.RAST.CDS.4095

5. 1-(5-phospho-D-ribosyl)-AMP 1,6-hydrolase, EC 3.5.4.19
   H2O + Phosphoribosyl-AMP ⇌ phosphoribosylformiminoaicar-phosphate  (cytosol_0)
   Genes: Pseudomonas_E_iridis_S13_bc10__testmultiplegenomes.RAST.CDS.4094

6. N 5 Phospho D ribosylformimino 5 amino 1 5 phospho D ribosyl 4 imidazolecarboxamide ketol isomerase, EC 5.3.1.16
   H+ + phosphoribosylformiminoaicar-phosphate ⇌ phosphoribulosylformimino-AICAR-phosphate  (cytosol_0)
   Genes: Pseudomonas_E_iridis_S13_bc10__testmultiplegenomes.RAST.CDS.4156

7. Imidazole-glycerol-3-phosphate synthase, EC 2.4.2.-, 4.1.3.-, 4.3.2.10
   L-Glutamine + phosphoribulosylformimino-AICAR-phosphate → L-Glutamate + 2 H+ + D-erythro-imidazol-glycerol-phosphate + AICAR  (cytosol_0)
   Genes: Pseudomonas_E_iridis_S13_bc10__testmultiplegenomes.RAST.CDS.4158 or Pseudomonas_E_iridis_S13_bc10__testmultiplegenomes.RAST.CDS.4155

8. D-erythro-1-(Imidazol-4-yl)glycerol 3-phosphate hydro-lyase, EC 4.2.1.19
   D-erythro-imidazol-glycerol-phosphate → H2O + imidazole acetol-phosphate  (cytosol_0)
   Genes: Pseudomonas_E_iridis_S13_bc10__testmultiplegenomes.RAST.CDS.4159

9. L-Histidinol-phosphate phosphohydrolase, EC 3.1.3.15
   H2O + L-histidinol-phosphate → Phosphate + L-Histidinol  (cytosol_0)
   Genes: Pseudomonas_E_iridis_S13_bc10__testmultiplegenomes.RAST.CDS.4439

10. L-Histidinol:NAD+ oxidoreductase, EC 1.1.1.23
   NAD + L-Histidinol ⇌ NADH + H+ + L-Histidinal  (cytosol_0)
   Genes: Pseudomonas_E_iridis_S13_bc10__testmultiplegenomes.RAST.CDS.3583

11. L-Histidinal:NAD+ oxidoreductase, EC 1.1.1.23
   H2O + NAD + L-Histidinal → NADH + 2 H+ + L-Histidine  (cytosol_0)
   Genes: Pseudomonas_E_iridis_S13_bc10__testmultiplegenomes.RAST.CDS.3583

12. L histidine ammonia lyase urocanate forming, EC 4.3.1.3
   L-Histidine → NH3 + Urocanate  (cytosol_0)
   Genes: Pseudomonas_E_iridis_S13_bc10__testmultiplegenomes.RAST.CDS.4112 or Pseudomonas_E_iridis_S13_bc10__testmultiplegenomes.RAST.CDS.4111

13. 4,5-Dihydro-4-oxo-5-imidazolepropanoate hydro-lyase, EC 4.2.1.49
   H+ + 4-Imidazolone-5-propanoate ⇌ H2O + Urocanate  (cytosol_0)
   Genes: Pseudomonas_E_iridis_S13_bc10__testmultiplegenomes.RAST.CDS.4117

14. 4-imidazolone-5-propanoate amidohydrolase, EC 3.5.2.7
   H2O + H+ + 4-Imidazolone-5-propanoate → N-Formimino-L-glutamate  (cytosol_0)
   Genes: Pseudomonas_E_iridis_S13_bc10__testmultiplegenomes.RAST.CDS.4110

15. N-Formimino-L-glutamate iminohydrolase, EC 3.5.3.13
   H2O + N-Formimino-L-glutamate ⇌ NH3 + N-Formyl-L-glutamate  (cytosol_0)
   Genes: Pseudomonas_E_iridis_S13_bc10__testmultiplegenomes.RAST.CDS.4120

16. Imidazole acetaldehyde:NAD+ oxidoreductase, EC 1.2.1.3
   H2O + NAD + Imidazole acetaldehyde → NADH + 2 H+ + 4-Imidazoleacetate  (cytosol_0)
   Genes: Pseudomonas_E_iridis_S13_bc10__testmultiplegenomes.RAST.CDS.4892 or Pseudomonas_E_iridis_S13_bc10__testmultiplegenomes.RAST.CDS.1137 or Pseudomonas_E_iridis_S13_bc10__testmultiplegenomes.RAST.CDS.5273 or Pseudomonas_E_iridis_S13_bc10__testmultiplegenomes.RAST.CDS.4705